Biosynthesis of cofactors - Prochlorococcus marinus MIT 9313 (part 1 of 2)
KEGG pathway pmt01240
Organism: Prochlorococcus marinus MIT 9313 (Prokaryotes > Bacteria > Cyanobacteriota > Prochlorococcus)
Projected from a reference pathway through KEGG orthologs, so not all of it need apply to this organism.
Class: Pathway map

[Heme biosynthesis, plants and bacteria, glutamate => heme (module M00121, complete in this genome)]
(1) L-Glutamate => L-Glutamyl-tRNA(Glu). tRNA(Glu) + L-Glutamate + ATP <=> L-Glutamyl-tRNA(Glu) + Diphosphate + AMP (R05578, EC 6.1.1.17). Catalysed by glutamyl-tRNA synthetase: PMT_1308, PMT_1394.
(2) L-Glutamyl-tRNA(Glu) => (S)-4-Amino-5-oxopentanoate. L-Glutamyl-tRNA(Glu) + NADPH + H+ <=> (S)-4-Amino-5-oxopentanoate + tRNA(Glu) + NADP+ (R04109, EC 1.2.1.70). Catalysed by glutamyl-tRNA reductase: PMT_0567.
(3) (S)-4-Amino-5-oxopentanoate => 5-Aminolevulinate. 5-Aminolevulinate <=> (S)-4-Amino-5-oxopentanoate (R02272, EC 5.4.3.8). Catalysed by glutamate-1-semialdehyde 2,1-aminomutase: PMT_0103, PMT_1296.
(4) 5-Aminolevulinate => Porphobilinogen. 2 5-Aminolevulinate <=> Porphobilinogen + 2 H2O (R00036, EC 4.2.1.24). Catalysed by porphobilinogen synthase: PMT_1547.
(5) Porphobilinogen => Hydroxymethylbilane. 4 Porphobilinogen + H2O <=> Hydroxymethylbilane + 4 Ammonia (R00084, EC 2.5.1.61). Catalysed by hydroxymethylbilane synthase: PMT_1273.
(6) Hydroxymethylbilane => Uroporphyrinogen III. Hydroxymethylbilane <=> Uroporphyrinogen III + H2O (R03165, EC 4.2.1.75). Catalysed by uroporphyrinogen-III synthase: PMT_1966.
(7) Uroporphyrinogen III => Coproporphyrinogen III. Uroporphyrinogen III <=> Coproporphyrinogen III + 4 CO2 (R03197, EC 4.1.1.37). Catalysed by uroporphyrinogen decarboxylase: PMT_0445.
(8) Coproporphyrinogen III => Protoporphyrinogen IX. Coproporphyrinogen III + Oxygen <=> Protoporphyrinogen IX + 2 CO2 + 2 H2O (R03220, EC 1.3.3.3). Catalysed by coproporphyrinogen III oxidase: PMT_1706.
(9) Protoporphyrinogen IX => Protoporphyrin. Protoporphyrinogen IX + 3 Acceptor <=> Protoporphyrin + 3 Reduced acceptor (R12605, EC 1.3.99.-). Catalysed by protoporphyrinogen IX oxidase: PMT_0725.
(10) Protoporphyrin => Heme. Protoporphyrin + Fe2+ <=> Heme + 2 H+ (R00310, EC 4.98.1.1). Catalysed by protoporphyrin/coproporphyrin ferrochelatase: PMT_1240.

[Pimeloyl-ACP biosynthesis, BioC-BioH pathway, malonyl-ACP => pimeloyl-ACP (module M00572, complete in this genome)]
(1) Malonyl-[acyl-carrier protein] => Malonyl-[acp] methyl ester. S-Adenosyl-L-methionine + Malonyl-[acyl-carrier protein] <=> S-Adenosyl-L-homocysteine + Malonyl-[acp] methyl ester (R09543, EC 2.1.1.197). Catalysed by malonyl-CoA O-methyltransferase: PMT_1490.
(2) Malonyl-[acp] methyl ester => 3-Ketoglutaryl-[acp] methyl ester. Malonyl-[acp] methyl ester + Malonyl-[acyl-carrier protein] <=> 3-Ketoglutaryl-[acp] methyl ester + CO2 + Acyl-carrier protein (R10115, EC 2.3.1.179). Catalysed by 3-oxoacyl-[acyl-carrier-protein] synthase II: PMT_1956.
(3) 3-Ketoglutaryl-[acp] methyl ester => 3-Hydroxyglutaryl-[acp] methyl ester. 3-Ketoglutaryl-[acp] methyl ester + NADPH + H+ <=> 3-Hydroxyglutaryl-[acp] methyl ester + NADP+ (R10116, EC 1.1.1.100). Catalysed by 3-oxoacyl-[acyl-carrier protein] reductase: PMT_1333.
(4) 3-Hydroxyglutaryl-[acp] methyl ester => Enoylglutaryl-[acp] methyl ester. 3-Hydroxyglutaryl-[acp] methyl ester <=> Enoylglutaryl-[acp] methyl ester + H2O (R10117, EC 4.2.1.59). Catalysed by 3-hydroxyacyl-[acyl-carrier-protein] dehydratase: PMT_1411.
(5) Enoylglutaryl-[acp] methyl ester => Glutaryl-[acp] methyl ester. Enoylglutaryl-[acp] methyl ester + NADPH + H+ <=> Glutaryl-[acp] methyl ester + NADP+ (R10118, EC 1.3.1.10). Catalysed by enoyl-[acyl-carrier protein] reductase I: PMT_1881.
(6) Glutaryl-[acp] methyl ester => 3-Ketopimeloyl-[acp] methyl ester. Glutaryl-[acp] methyl ester + Malonyl-[acyl-carrier protein] <=> 3-Ketopimeloyl-[acp] methyl ester + CO2 + Acyl-carrier protein (R10119, EC 2.3.1.179). Catalysed by 3-oxoacyl-[acyl-carrier-protein] synthase II: PMT_1956.
(7) 3-Ketopimeloyl-[acp] methyl ester => 3-Hydroxypimeloyl-[acp] methyl ester. 3-Ketopimeloyl-[acp] methyl ester + NADPH + H+ <=> 3-Hydroxypimeloyl-[acp] methyl ester + NADP+ (R10120, EC 1.1.1.100). Catalysed by 3-oxoacyl-[acyl-carrier protein] reductase: PMT_1333.
(8) 3-Hydroxypimeloyl-[acp] methyl ester => Enoylpimeloyl-[acp] methyl ester. 3-Hydroxypimeloyl-[acp] methyl ester <=> Enoylpimeloyl-[acp] methyl ester + H2O (R10121, EC 4.2.1.59). Catalysed by 3-hydroxyacyl-[acyl-carrier-protein] dehydratase: PMT_1411.
(9) Enoylpimeloyl-[acp] methyl ester => Pimeloyl-[acyl-carrier protein] methyl ester. Enoylpimeloyl-[acp] methyl ester + NADPH + H+ <=> Pimeloyl-[acyl-carrier protein] methyl ester + NADP+ (R10122, EC 1.3.1.10). Catalysed by enoyl-[acyl-carrier protein] reductase I: PMT_1881.
(10) Pimeloyl-[acyl-carrier protein] methyl ester => Pimeloyl-[acyl-carrier protein]. Pimeloyl-[acyl-carrier protein] methyl ester + H2O <=> Pimeloyl-[acyl-carrier protein] + Methanol (R09725, EC 3.1.1.85). Catalysed by pimeloyl-[acyl-carrier protein] methyl ester esterase: PMT_1489.

[Pyrimidine ribonucleotide biosynthesis, UMP => UDP/UTP,CDP/CTP (module M00052, complete in this genome)]
(1) UMP <=> UDP. ATP + UMP <=> ADP + UDP (R00158, EC 2.7.4.22). Catalysed by uridylate kinase: PMT_1244.
(2) UDP <=> UTP. ATP + UDP <=> ADP + UTP (R00156, EC 2.7.4.6). Catalysed by nucleoside-diphosphate kinase: PMT_2148.
(3) UTP => CTP. ATP + UTP + Ammonia <=> ADP + Orthophosphate + CTP (R00571, EC 6.3.4.2). Catalysed by CTP synthase: PMT_2219. Alternatively: ATP + UTP + L-Glutamine + H2O <=> ADP + Orthophosphate + CTP + L-Glutamate (R00573, EC 6.3.4.2). Catalysed by CTP synthase: PMT_2219.
(4) CTP <=> CDP. ATP + CDP <=> ADP + CTP (R00570, EC 2.7.4.6). Catalysed by nucleoside-diphosphate kinase: PMT_2148.

[NAD biosynthesis, aspartate => quinolinate => NAD (module M00115, complete in this genome)]
(1) L-Aspartate => Iminoaspartate. L-Aspartate + Oxygen <=> Iminoaspartate + Hydrogen peroxide (R00481, EC 1.4.3.16). Catalysed by L-aspartate oxidase: PMT_0177.
(2) Iminoaspartate => Quinolinate. Quinolinate + 2 H2O + Orthophosphate <=> Iminoaspartate + Glycerone phosphate (R04292, EC 2.5.1.72). Catalysed by quinolinate synthase: PMT_0661.
(3) Quinolinate => Nicotinate D-ribonucleotide. Nicotinate D-ribonucleotide + Diphosphate + CO2 <=> Quinolinate + 5-Phospho-alpha-D-ribose 1-diphosphate (R03348, EC 2.4.2.19). Catalysed by nicotinate-nucleotide pyrophosphorylase (carboxylating): PMT_2073.
(4) Nicotinate D-ribonucleotide => Deamino-NAD+. ATP + Nicotinate D-ribonucleotide <=> Diphosphate + Deamino-NAD+ (R03005, EC 2.7.7.18). Catalysed by nicotinate-nucleotide adenylyltransferase: PMT_1460.
(5) Deamino-NAD+ => NAD+. ATP + Deamino-NAD+ + L-Glutamine + H2O <=> AMP + Diphosphate + NAD+ + L-Glutamate (R00257, EC 6.3.5.1). Catalysed by NAD+ synthase (glutamine-hydrolysing): PMT_1461.

[Coenzyme A biosynthesis, pantothenate => CoA (module M00120, complete in this genome)]
(1) Pantothenate => D-4'-Phosphopantothenate. ATP + Pantothenate <=> ADP + D-4'-Phosphopantothenate (R03018, EC 2.7.1.33). Catalysed by type III pantothenate kinase: PMT_1623.
(2) D-4'-Phosphopantothenate => (R)-4'-Phosphopantothenoyl-L-cysteine. CTP + D-4'-Phosphopantothenate + L-Cysteine <=> CMP + Diphosphate + (R)-4'-Phosphopantothenoyl-L-cysteine (R04231, EC 6.3.2.5). Catalysed by phosphopantothenoylcysteine decarboxylase / phosphopantothenate---cysteine ligase: PMT_1802.
(3) (R)-4'-Phosphopantothenoyl-L-cysteine => Pantetheine 4'-phosphate. (R)-4'-Phosphopantothenoyl-L-cysteine <=> Pantetheine 4'-phosphate + CO2 (R03269, EC 4.1.1.36). Catalysed by phosphopantothenoylcysteine decarboxylase / phosphopantothenate---cysteine ligase: PMT_1802.
(4) Pantetheine 4'-phosphate => Dephospho-CoA. ATP + Pantetheine 4'-phosphate <=> Diphosphate + Dephospho-CoA (R03035, EC 2.7.7.3). Catalysed by pantetheine-phosphate adenylyltransferase: PMT_0722.
(5) Dephospho-CoA => CoA. ATP + Dephospho-CoA <=> ADP + CoA (R00130, EC 2.7.1.24). Catalysed by dephospho-CoA kinase: PMT_2136.

[Biotin biosynthesis, pimeloyl-ACP/CoA => biotin (module M00123, complete in this genome)]
(1) Pimeloyl-[acyl-carrier protein] => 8-Amino-7-oxononanoate. Pimeloyl-[acyl-carrier protein] + L-Alanine <=> 8-Amino-7-oxononanoate + Acyl-carrier protein + CO2 (R10124, EC 2.3.1.47). Catalysed by 8-amino-7-oxononanoate synthase: PMT_1488.
(2) New starting compound: Pimeloyl-CoA => 8-Amino-7-oxononanoate. Pimeloyl-CoA + L-Alanine <=> 8-Amino-7-oxononanoate + CoA + CO2 (R03210, EC 2.3.1.47). Catalysed by 8-amino-7-oxononanoate synthase: PMT_1488.
(3) 8-Amino-7-oxononanoate => 7,8-Diaminononanoate. S-Adenosyl-L-methionine + 8-Amino-7-oxononanoate <=> S-Adenosyl-4-methylthio-2-oxobutanoate + 7,8-Diaminononanoate (R03231, EC 2.6.1.62). Catalysed by adenosylmethionine---8-amino-7-oxononanoate aminotransferase: PMT_1493.
(4) 7,8-Diaminononanoate => Dethiobiotin. ATP + 7,8-Diaminononanoate + CO2 <=> ADP + Orthophosphate + Dethiobiotin (R03182, EC 6.3.3.3). Catalysed by dethiobiotin synthetase: PMT_1491.
(5) Dethiobiotin => Biotin. Dethiobiotin + Sulfur donor + 2 S-Adenosyl-L-methionine + 2 e- + 2 H+ <=> Biotin + 2 L-Methionine + 2 5'-Deoxyadenosine (R01078, EC 2.8.1.6). Catalysed by biotin synthase: PMT_1056.

[Adenine ribonucleotide biosynthesis, IMP => ADP,ATP (module M00049, complete in this genome)]
(1) IMP => N6-(1,2-Dicarboxyethyl)-AMP. GTP + IMP + L-Aspartate <=> GDP + Orthophosphate + N6-(1,2-Dicarboxyethyl)-AMP (R01135, EC 6.3.4.4). Catalysed by adenylosuccinate synthase: PMT_1261.
(2) N6-(1,2-Dicarboxyethyl)-AMP => AMP. N6-(1,2-Dicarboxyethyl)-AMP <=> Fumarate + AMP (R01083, EC 4.3.2.2). Catalysed by adenylosuccinate lyase: PMT_1484.
(3) AMP => ADP. ATP + AMP <=> 2 ADP (R00127, EC 2.7.4.3). Catalysed by adenylate kinase: PMT_1751.
(4) ADP => ATP. ATP + NDP <=> ADP + Nucleoside triphosphate (R00331, EC 2.7.4.6). Catalysed by nucleoside-diphosphate kinase: PMT_2148.

[Lipoic acid biosynthesis, plants and bacteria, octanoyl-ACP => dihydrolipoyl-E2/H (module M00881, complete in this genome)]
(1) Octanoyl-[acp] => [Lipoyl-carrier protein E2]-N6-octanoyl-L-lysine. Octanoyl-[acp] + Lipoyl-carrier protein E2 <=> [Lipoyl-carrier protein E2]-N6-octanoyl-L-lysine + Acyl-carrier protein (R12427, EC 2.3.1.181). Catalysed by lipoyl(octanoyl) transferase: PMT_0214.
(2) [Lipoyl-carrier protein E2]-N6-octanoyl-L-lysine => Enzyme N6-(dihydrolipoyl)lysine. [Lipoyl-carrier protein E2]-N6-octanoyl-L-lysine + [Fe-S] cluster scaffold protein carrying a [4Fe-4S]2+ cluster + 2 S-Adenosyl-L-methionine + 2 Reduced [2Fe-2S] ferredoxin + 8 H+ <=> Enzyme N6-(dihydrolipoyl)lysine + [Fe-S] cluster scaffold protein + 2 Hydrogen sulfide + 4 Fe2+ + 2 L-Methionine + 2 5'-Deoxyadenosine + 2 Oxidized [2Fe-2S] ferredoxin (R12423, EC 2.8.1.8). Catalysed by lipoyl synthase: PMT_1076, PMT_1775.
(3) From the substrate of step 1: Octanoyl-[acp] => [Glycine cleavage system H]-N6-octanoyl-L-lysine. Octanoyl-[acp] + Glycine cleavage system H <=> [Glycine cleavage system H]-N6-octanoyl-L-lysine + Acyl-carrier protein (R12428, EC 2.3.1.181). Catalysed by lipoyl(octanoyl) transferase: PMT_0214.
(4) [Glycine cleavage system H]-N6-octanoyl-L-lysine => Dihydrolipoylprotein. [Glycine cleavage system H]-N6-octanoyl-L-lysine + [Fe-S] cluster scaffold protein carrying a [4Fe-4S]2+ cluster + 2 S-Adenosyl-L-methionine + 2 Reduced [2Fe-2S] ferredoxin + 8 H+ <=> Dihydrolipoylprotein + [Fe-S] cluster scaffold protein + 2 Hydrogen sulfide + 4 Fe2+ + 2 L-Methionine + 2 5'-Deoxyadenosine + 2 Oxidized [2Fe-2S] ferredoxin (R12424, EC 2.8.1.8). Catalysed by lipoyl synthase: PMT_1076, PMT_1775.

[Cobalamin biosynthesis, anaerobic, uroporphyrinogen III => sirohydrochlorin => cobyrinate a,c-diamide (module M00924, partly present)]
(1) Uroporphyrinogen III => Precorrin 2. 2 S-Adenosyl-L-methionine + Uroporphyrinogen III <=> 2 S-Adenosyl-L-homocysteine + Precorrin 2 (R03194, EC 2.1.1.107). Catalysed by uroporphyrin-III C-methyltransferase: PMT_2237.
(2) Precorrin 2 => Sirohydrochlorin. Reaction R03947. No gene is listed for this step.
(3) Sirohydrochlorin => Cobalt-sirohydrochlorin. Sirohydrochlorin + Cobalt ion <=> Cobalt-sirohydrochlorin + 2 H+ (R05807, EC 4.99.1.3). Catalysed by sirohydrochlorin cobaltochelatase: PMT_0901.
(4) Cobalt-sirohydrochlorin => Cobalt-factor III. Cobalt-sirohydrochlorin + S-Adenosyl-L-methionine <=> Cobalt-factor III + S-Adenosyl-L-homocysteine (R05808, EC 2.1.1.151). Catalysed by precorrin-2/cobalt-factor-2 C20-methyltransferase: PMT_0198.
(5) Cobalt-factor III => Cobalt-precorrin 4. S-Adenosyl-L-methionine + Cobalt-factor III + Reduced acceptor <=> S-Adenosyl-L-homocysteine + Cobalt-precorrin 4 + Acceptor (R11580, EC 2.1.1.272). Catalysed by cobalt-precorrin 5A hydrolase / cobalt-factor III methyltransferase / precorrin-3B C17-methyltransferase: PMT_1772.
(6) Cobalt-precorrin 4 => Cobalt-precorrin 5A. Cobalt-precorrin 4 + S-Adenosyl-L-methionine <=> Cobalt-precorrin 5A + S-Adenosyl-L-homocysteine (R05810, EC 2.1.1.271). Catalysed by precorrin-4/cobalt-precorrin-4 C11-methyltransferase: PMT_1325.
(7) Cobalt-precorrin 5A => Cobalt-precorrin 5B. Cobalt-precorrin 5A + H2O <=> Cobalt-precorrin 5B + Acetaldehyde (R07772, EC 3.7.1.12). Catalysed by cobalt-precorrin 5A hydrolase / cobalt-factor III methyltransferase / precorrin-3B C17-methyltransferase: PMT_1772.
(8) Cobalt-precorrin 5B => Cobalt-precorrin 6. Cobalt-precorrin 5B + S-Adenosyl-L-methionine <=> Cobalt-precorrin 6 + S-Adenosyl-L-homocysteine (R07773, EC 2.1.1.195). Catalysed by cobalt-precorrin-5B (C1)-methyltransferase: PMT_0044.
(9) Cobalt-precorrin 6 => Cobalt-dihydro-precorrin 6. Cobalt-precorrin 6 + NADH + H+ <=> Cobalt-dihydro-precorrin 6 + NAD+ (R05812, EC 1.3.1.106). Catalysed by precorrin-6A/cobalt-precorrin-6A reductase: PMT_1264.
(10) Cobalt-dihydro-precorrin 6 => Cobalt-precorrin 7. Cobalt-dihydro-precorrin 6 + S-Adenosyl-L-methionine <=> Cobalt-precorrin 7 + S-Adenosyl-L-homocysteine + CO2 (R07774, EC 2.1.1.196). Catalysed by precorrin-6B C5,15-methyltransferase / cobalt-precorrin-6B C5,C15-methyltransferase: PMT_0370.
(11) Cobalt-precorrin 7 => Cobalt-precorrin 8. Cobalt-precorrin 7 + S-Adenosyl-L-methionine <=> Cobalt-precorrin 8 + S-Adenosyl-L-homocysteine (R07775, EC 2.1.1.289). Catalysed by precorrin-6B C5,15-methyltransferase / cobalt-precorrin-6B C5,C15-methyltransferase: PMT_0370.
(12) Cobalt-precorrin 8 <=> Cobyrinate (R05814, EC 5.4.99.60). Catalysed by precorrin-8X/cobalt-precorrin-8 methylmutase: PMT_0075.
(13) Cobyrinate => Cob(II)yrinate a,c diamide. Cobyrinate + 2 L-Glutamine + 2 ATP + 2 H2O <=> Cob(II)yrinate a,c diamide + 2 L-Glutamate + 2 ADP + 2 Orthophosphate (R05815, EC 6.3.5.11). Catalysed by cobyrinic acid a,c-diamide synthase: PMT_1104.

[Phylloquinone biosynthesis, chorismate (+ phytyl-PP) => phylloquinol (module M00932, partly present)]
(1) Chorismate <=> Isochorismate (R01717, EC 5.4.4.2). Catalysed by menaquinone-specific isochorismate synthase: PMT_2060.
(2) Isochorismate => 2-Succinyl-5-enolpyruvyl-6-hydroxy-3-cyclohexene-1-carboxylate. Isochorismate + 2-Oxoglutarate <=> 2-Succinyl-5-enolpyruvyl-6-hydroxy-3-cyclohexene-1-carboxylate + CO2 (R08165, EC 2.2.1.9). Catalysed by 2-succinyl-5-enolpyruvyl-6-hydroxy-3-cyclohexene-1-carboxylate synthase: Menaquinone biosynthesis protein (PMT_0406).
(3) 2-Succinyl-5-enolpyruvyl-6-hydroxy-3-cyclohexene-1-carboxylate => (1R,6R)-6-Hydroxy-2-succinylcyclohexa-2,4-diene-1-carboxylate. Reaction R08166. No gene is listed for this step.
(4) (1R,6R)-6-Hydroxy-2-succinylcyclohexa-2,4-diene-1-carboxylate => 2-Succinylbenzoate. 2-Succinylbenzoate + H2O <=> (1R,6R)-6-Hydroxy-2-succinylcyclohexa-2,4-diene-1-carboxylate (R04031, EC 4.2.1.113). Catalysed by o-succinylbenzoate synthase: PMT_2058.
(5) 2-Succinylbenzoate => 2-Succinylbenzoyl-CoA. ATP + 2-Succinylbenzoate + CoA <=> AMP + Diphosphate + 2-Succinylbenzoyl-CoA (R04030, EC 6.2.1.26). Catalysed by o-succinylbenzoate---CoA ligase: PMT_2057.
(6) 2-Succinylbenzoyl-CoA => 1,4-Dihydroxy-2-naphthoyl-CoA. 2-Succinylbenzoyl-CoA <=> 1,4-Dihydroxy-2-naphthoyl-CoA + H2O (R07263, EC 4.1.3.36). Catalysed by naphthoate synthase: PMT_0405.
(7) 1,4-Dihydroxy-2-naphthoyl-CoA => 1,4-Dihydroxy-2-naphthoate. 1,4-Dihydroxy-2-naphthoyl-CoA + H2O <=> 1,4-Dihydroxy-2-naphthoate + CoA (R07262, EC 3.1.2.28). Catalysed by 1,4-dihydroxy-2-naphthoyl-CoA hydrolase: PMT_2055.
(8) 1,4-Dihydroxy-2-naphthoate => 2-Carboxy-1,4-naphthoquinone. Reaction R12254. No gene is listed for this step.
(9) 2-Carboxy-1,4-naphthoquinone + Phytyl diphosphate => 2-Phytyl-1,4-naphthoquinone. Phytyl diphosphate + 2-Carboxy-1,4-naphthoquinone <=> 2-Phytyl-1,4-naphthoquinone + Diphosphate + CO2 (R12255, EC 2.5.1.130). Catalysed by 2-carboxy-1,4-naphthoquinone phytyltransferase: 1 (PMT_2059).
(10) 2-Phytyl-1,4-naphthoquinone => Demethylphylloquinol. 2-Phytyl-1,4-naphthoquinone + NADPH + H+ <=> Demethylphylloquinol + NADP+ (R11061, EC 1.6.5.12). Catalysed by demethylphylloquinone reductase: PMT_1625.
(11) Demethylphylloquinol => Phylloquinol. Demethylphylloquinol + S-Adenosyl-L-methionine <=> Phylloquinol + S-Adenosyl-L-homocysteine (R04994, EC 2.1.1.329). Catalysed by demethylphylloquinol methyltransferase: PMT_0275, PMT_0276.

[Cobalamin biosynthesis, aerobic, uroporphyrinogen III => precorrin 2 => cobyrinate a,c-diamide (module M00925, partly present)]
(1) Uroporphyrinogen III => Precorrin 2. Reaction R03194 (PMT_2237), as in step 1 of module M00924.
(2) Precorrin 2 => Precorrin 3A. S-Adenosyl-L-methionine + Precorrin 2 <=> S-Adenosyl-L-homocysteine + Precorrin 3A + H+ (R03948, EC 2.1.1.130). Catalysed by precorrin-2/cobalt-factor-2 C20-methyltransferase: PMT_0198.
(3) Precorrin 3A => Precorrin 3B. Reaction R05217. No gene is listed for this step.
(4) Precorrin 3B => Precorrin 4. S-Adenosyl-L-methionine + Precorrin 3B <=> S-Adenosyl-L-homocysteine + Precorrin 4 (R05180, EC 2.1.1.131). Catalysed by cobalt-precorrin 5A hydrolase / cobalt-factor III methyltransferase / precorrin-3B C17-methyltransferase: PMT_1772.
(5) Precorrin 4 => Precorrin 5. S-Adenosyl-L-methionine + Precorrin 4 <=> S-Adenosyl-L-homocysteine + Precorrin 5 (R05181, EC 2.1.1.133). Catalysed by precorrin-4/cobalt-precorrin-4 C11-methyltransferase: PMT_1325.
(6) Precorrin 5 => Precorrin 6X. Reaction R05219. No gene is listed for this step.
(7) Precorrin 6X => Precorrin 6Y. Precorrin 6Y + NADP+ <=> Precorrin 6X + NADPH + H+ (R05150, EC 1.3.1.54). Catalysed by precorrin-6A/cobalt-precorrin-6A reductase: PMT_1264.
(8) Precorrin 6Y => Precorrin 8X. 2 S-Adenosyl-L-methionine + Precorrin 6Y <=> 2 S-Adenosyl-L-homocysteine + Precorrin 8X + CO2 (R05149, EC 2.1.1.132). Catalysed by precorrin-6B C5,15-methyltransferase / cobalt-precorrin-6B C5,C15-methyltransferase: PMT_0370.
(9) Precorrin 8X <=> Hydrogenobyrinate (R05177, EC 5.4.99.61). Catalysed by precorrin-8X/cobalt-precorrin-8 methylmutase: PMT_0075.
(10) Hydrogenobyrinate => Hydrogenobyrinate a,c diamide. Hydrogenobyrinate + 2 L-Glutamine + 2 ATP + 2 H2O <=> Hydrogenobyrinate a,c diamide + 2 Orthophosphate + 2 L-Glutamate + 2 ADP (R05224, EC 6.3.5.9). Catalysed by cobyrinic acid a,c-diamide synthase: PMT_1104.
(11) Hydrogenobyrinate a,c diamide => Cob(II)yrinate a,c diamide. Hydrogenobyrinate a,c diamide + Cobalt ion + ATP + H2O <=> Cob(II)yrinate a,c diamide + Orthophosphate + ADP + H+ (R05227, EC 6.6.1.2). Catalysed by cobaltochelatase CobN: PMT_0727.

[Riboflavin biosynthesis, plants and bacteria, GTP => riboflavin/FMN/FAD (module M00125, partly present)]
(1) GTP => 2,5-Diamino-6-(5-phospho-D-ribosylamino)pyrimidin-4(3H)-one. GTP + 4 H2O <=> Formate + 2,5-Diamino-6-(5-phospho-D-ribosylamino)pyrimidin-4(3H)-one + 2 Orthophosphate (R00425, EC 3.5.4.25). Catalysed by 3,4-dihydroxy 2-butanone 4-phosphate synthase / GTP cyclohydrolase II: PMT_0708.
